One subsystem of filtered-Reactions.tbl (DriesClose/Validation-PaRMMoSaHN), a genome-scale metabolic model of an organism or community that the file does not name: 4 reactions and 6 genes.

- L-Serine -> Pyruvate + NH3 in the cytosol. L-serine ammonia-lyase (EC 4.3.1.19, 4.2.1.16), encoded by MAHDIM_04865 and MAHDIM_04870. KEGG R00220, R00223; MetaNetX MNXR104339.
- Phosphate + Propionyl-CoA <-> CoA + Propionyl phosphate in the cytosol. propanoyl-CoA:phosphate propanoyltransferase (EC 2.3.1.222), encoded by MAHDIM_09350. KEGG R00921; MetaNetX MNXR102416.
- L-Threonine -> NH3 + 2-Oxobutyrate in the cytosol. L-threonine ammonia-lyase (2-oxobutanoate-forming) (EC 4.3.1.19, 4.2.1.16), encoded by MAHDIM_06910. KEGG R00996; MetaNetX MNXR104714.
- H+ + ATP + Isobutyrate <-> ADP + 2-Methylpropionyl phosphate in the cytosol. ATP:branched-chain-fatty-acid 1-phosphotransferase (EC 2.7.2.7, 2.7.2.1, 2.7.2.15, 2.7.2.14), encoded by MAHDIM_11590 or MAHDIM_11595. KEGG R04002; MetaNetX MNXR108581.

Subsystem: L-threonine degradation I